Carbon fixation pathways in prokaryotes in Rickettsia japonica (strain ATCC VR-1363 / YH)
Subsystem of Path2Models BMID000000141830, a genome-scale metabolic model of Rickettsia japonica (strain ATCC VR-1363 / YH). It holds 20 reactions and 27 genes.
The model assigns no subsystems; reactions are grouped by the KEGG pathway of their KEGG reaction, so a group may be only a fragment of its pathway. Arrows are two-way because the pipeline did not curate directions.

1. Succinate:CoA ligase (ADP-forming) (MNXR4958_i), EC 6.2.1.4, 6.2.1.5
   ADP + phosphate + succinyl-CoA(5-) ⇌ CoA + succinate(2-) + ATP  (intracellular)
   Genes: sucD or sucC

2. Succinate:(acceptor) oxidoreductase (MNXR55430_i), EC 1.3.5.1, 1.3.99.1
   H(+) + succinate(2-) + FAD ⇌ H(+) + FADH2 + fumarate(2-)  (intracellular)
   Genes: RJP_RS00410 or sdhC or sdhD or sdhA

3. (S)-malate hydro-lyase (fumarate-forming) (MNXR2338_i), EC 4.2.1.2
   H2O + fumarate(2-) ⇌ (S)-malate  (intracellular)
   Genes: fumC or MetaCyc_GJUC_768_MONOMER

4. (S)-malate:NAD+ oxidoreductase (MNXR3464_i), EC 1.1.1.299, 1.1.1.37, 1.1.1.38
   H(+) + NADH(2-) + oxaloacetate ⇌ NAD(+) + (S)-malate  (intracellular)
   Genes: mdh

5. succinyl-CoA:malate CoA-transferase (MNXR14596_i), EC 2.8.3.-
   succinyl-CoA(5-) + (S)-malate ⇌ (S)-malyl-CoA + succinate(2-)  (intracellular)
   Genes: sucD or sucC

6. 5-methyltetrahydrofolate:NAD+ oxidoreductase (MNXR3644_i), EC 1.5.1.20
   H(+) + NADH(2-) + (6R)-5,10-methylenetetrahydrofolate ⇌ 5-methyltetrahydrofolate(2-) + NAD(+)  (intracellular)

7. isocitrate hydro-lyase (cis-aconitate-forming) (MNXR30609_i), EC 4.2.1.3
   H2O + cis-aconitate(3-) ⇌ isocitrate(3-)  (intracellular)
   Genes: acnA

8. Isocitrate:NADP+ oxidoreductase (decarboxylating) (MNXR31729_i), EC 1.1.1.42
   CO(2) + 2-oxoglutarate + NADPH ⇌ NADP(+) + isocitrate(3-)  (intracellular)
   Genes: RJP_RS01890

9. 5,10-methylenetetrahydrofolate:NADP+ oxidoreductase (MNXR3642_i), EC 1.5.1.5
   (6R)-5,10-methylenetetrahydrofolate + NADP(+) ⇌ (6R)-5,10-methenyltetrahydrofolate + NADPH  (intracellular)
   Genes: folD or MetaCyc_GJUC_493_MONOMER

10. 5,10-Methenyltetrahydrofolate 5-hydrolase (decyclizing) (MNXR3641_i), EC 3.5.4.9, 6.3.4.3
   H2O + (6R)-5,10-methenyltetrahydrofolate ⇌ H(+) + 10-formyltetrahydrofolate(2-)  (intracellular)
   Genes: folD or MetaCyc_GJUC_493_MONOMER

11. Formate:tetrahydrofolate ligase (ADP-forming) (MNXR2319_i), EC 3.5.4.9, 6.3.4.3
   ATP + formate + (6S)-5,6,7,8-tetrahydrofolate ⇌ 10-formyltetrahydrofolate(2-) + ADP + phosphate  (intracellular)
   Genes: MetaCyc_GJUC_493_MONOMER

12. citrate hydro-lyase (cis-aconitate-forming) (MNXR443_i), EC 4.2.1.3, 4.2.1.4
   H2O + cis-aconitate(3-) ⇌ citrate  (intracellular)
   Genes: acnA or MetaCyc_GJUC_910_MONOMER

13. acetyl-CoA:oxaloacetate C-acetyltransferase [(pro-S)-carboxymethyl-forming, ADP-phosphorylating] (MNXR389_i), EC 2.3.3.8, 4.1.3.6
   CoA + citrate + ATP ⇌ acetyl-CoA(4-) + oxaloacetate + ADP + phosphate  (intracellular)
   Genes: RJP_RS06660

14. Acetyl-CoA:acetyl-CoA C-acetyltransferase (MNXR341_i), EC 2.3.1.16, 2.3.1.9
   CoA + acetoacetyl-CoA(4-) ⇌ 2 acetyl-CoA(4-)  (intracellular)
   Genes: RJP_RS05825

15. acetyl-CoA:phosphate acetyltransferase (MNXR4502_i), EC 2.3.1.8
   CoA + acetyl phosphate(2-) ⇌ acetyl-CoA(4-) + phosphate  (intracellular)
   Genes: RJP_RS00810

16. pyruvate:ferredoxin 2-oxidoreductase (CoA-acetylating) (MNXR56605_i), EC 1.2.7.-, 1.2.7.1
   H(+) + CO(2) + reduced ferredoxin + acetyl-CoA(4-) ⇌ CoA + oxidized ferredoxin + pyruvate  (intracellular)
   Genes: pdhA or RJP_RS01865 or RJP_RS03630 or lpdA or lpdA

17. 2-oxoglutarate:ferredoxin oxidoreductase (decarboxylating) (MNXR3972_i), EC 1.2.7.3
   2 H(+) + CO(2) + 2 reduced ferredoxin + succinyl-CoA(5-) ⇌ CoA + 2 oxidized ferredoxin + 2-oxoglutarate  (intracellular)
   Genes: odhB or RJP_RS01250 or lpdA or lpdA

18. ATP:pyruvate,phosphate phosphotransferase (MNXR4389_i), EC 2.7.9.1
   pyruvate + ATP + phosphate ⇌ H(+) + diphosphate(3-) + AMP + phosphoenolpyruvate  (intracellular)
   Genes: ppdK or MetaCyc_GJUC_517_MONOMER

19. ATP:pyruvate,water phosphotransferase (MNXR4414_i), EC 2.7.9.2
   H2O + pyruvate + ATP ⇌ 2 H(+) + AMP + phosphoenolpyruvate + phosphate  (intracellular)
   Genes: MetaCyc_GJUC_517_MONOMER

20. Propanoyl-CoA:carbon-dioxide ligase (ADP-forming) (MNXR4384_i), EC 6.4.1.3
   H(+) + (S)-methylmalonyl-CoA(5-) + ADP + phosphate ⇌ ATP + bicarbonate + propionyl-CoA(4-)  (intracellular)
   Genes: RJP_RS04750 or RJP_RS04755

Genes: sucD, sucC, fumC, MetaCyc_GJUC_768_MONOMER, acnA, MetaCyc_GJUC_910_MONOMER, mdh, RJP_RS05825, RJP_RS04750, RJP_RS04755, RJP_RS00810, RJP_RS01890, ppdK, MetaCyc_GJUC_517_MONOMER, RJP_RS00410, sdhC, sdhD, sdhA, folD, MetaCyc_GJUC_493_MONOMER, pdhA, RJP_RS01865, RJP_RS03630, lpdA, RJP_RS06660, odhB, RJP_RS01250